1236608.7 (emmamglass/PATHGENN): Vitamin B6 metabolism
Organism: Moraxella catarrhalis BBH18
13 reactions and 8 genes.
The model file names no subsystems; reactions are grouped by the subsystem or pathway that their identifiers have in BiGG, VMH, KEGG or MetaCyc, so a group may be only a fragment of its pathway.
The model names genes by KEGG entries, such as mct:MCR_1203. These are probably homologs, not this organism's own genes.

1. O-Phospho-4-hydroxy-L-threonine:2-oxoglutarate aminotransferase (rxn03445_c), EC 2.6.1.52
   4-(Phosphonooxy)-threonine + 2-Oxoglutarate <=> 2-Oxo-3-hydroxy-4-phosphobutanoate + L-Glutamate  (cytosol)
   Genes: mct:MCR_1203

2. 4-phospho-D-erythronate:NAD+ 2-oxidoreductase (rxn02939_c), EC 1.1.1.290
   4-Phosphoerythronate + NAD <=> 2-Oxo-3-hydroxy-4-phosphobutanoate + NADH + H+  (cytosol)
   Genes: mct:MCR_0409

3. O-Phospho-4-hydroxy-L-threonine phospho-lyase (adding water) (rxn03446_c), EC 4.2.3.1
   H2O + 4-(Phosphonooxy)-threonine => 4-Hydroxy-L-threonine + Phosphate  (cytosol)
   Genes: mct:MCR_1894

4. Pyridoxine:oxygen oxidoreductase (deaminating) (rxn01252_c), EC 1.1.3.12, 1.4.3.5
   Pyridoxol + O2 => Pyridoxal + H2O2  (cytosol)
   Genes: mct:MCR_0701

5. Rxnbwi-11.D (rxn38691_c), EC 2.7.1.35
   ATP + Pyridoxal <=> ADP + Pyridoxal phosphate + H+  (cytosol)
   Genes: rsk:RSKD131_0231

6. Pyridoxamine:oxygen oxidoreductase (deaminating) (rxn01251_c), EC 1.4.3.5
   PM + H2O + O2 => NH3 + H2O2 + Pyridoxal  (cytosol)
   Genes: mct:MCR_0701

7. NAD-dependent threonine 4-phosphate dehydrogenase (rxn03951_c), EC 1.1.1.262
   NAD + 4-(Phosphonooxy)-threonine <=> 2-Amino-3-oxo-4-phosphonooxybutyrate + NADH + H+  (cytosol)
   Genes: mct:MCR_1033

8. rxn05116 (rxn05116_c)
   H+ + 2-Amino-3-oxo-4-phosphonooxybutyrate => CO2 + 3-Amino-2-oxopropyl phosphate  (cytosol)
   Genes: mct:MCR_1033

9. pyridoxine 5'-phosphate synthase (rxn04070_c), EC 2.6.99.2
   3-Amino-2-oxopropyl phosphate + 1-deoxy-D-xylulose5-phosphate => Phosphate + Pyridoxine phosphate + 2 H2O + H+  (cytosol)
   Genes: mct:MCR_1699 or dpr:Despr_1292

10. 1.4.3.5 (Plastidal) (rxn38693_c)
   O2 + Pyridoxine phosphate => Pyridoxal phosphate + H2O2  (cytosol)
   Genes: mct:MCR_0701

11. 2.7.1.35 (Plastidal) (rxn38692_c), EC 2.7.1.-
   ATP + Pyridoxol <=> ADP + H+ + Pyridoxine phosphate  (cytosol)
   Genes: rsk:RSKD131_0231

12. 2.7.1.35 (Plastidal) (rxn38694_c)
   ATP + PM <=> ADP + H+ + Pyridoxamine phosphate  (cytosol)
   Genes: rsk:RSKD131_0231

13. 1.4.3.5 (Plastidal) (rxn31960_c)
   Pyridoxamine phosphate + H2O + O2 => NH3 + Pyridoxal phosphate + H2O2  (cytosol)
   Genes: mct:MCR_0701